One subsystem of EMBL GEMs Brevibacillus agri 5 2, a genome-scale metabolic model of Brevibacillus agri 5 2: 11 reactions and 9 genes.
The model file names no subsystems; reactions are grouped by the subsystem or pathway that their identifiers have in BiGG, VMH, KEGG or MetaCyc, so a group may be only a fragment of its pathway.

- H2O + Two linked disacharide pentapeptide and tripeptide murein units (uncrosslinked, middle of chain) => D-Alanine + Two linked disacharide tetrapeptide and tripeptide murein units (uncrosslinked, middle of chain) in the periplasm. Murein D,D-carboxypeptidase (murein5p3p) (periplasm) (EC 3.4.16.4), encoded by BA6348_RS02760 [WP_025844407_1] or WP_025846758.1 or WP_025847817.1 or WP_025848069.1.
- 2 Undecaprenyl-diphospho-N-acetylmuramoyl-(N-acetylglucosamine)-L-ala-D-glu-meso-2,6-diaminopimeloyl-D-ala-D-ala [cytosol] => 2 H+ [cytosol] + 2 Undecaprenyl diphosphate [cytosol] + Two linked disacharide pentapeptide murein units (uncrosslinked, middle of chain) [periplasm]. Murein polymerizing transglycosylase, encoded by BA6348_RS11940 [WP_007784200_1] or WP_025843666.1 or WP_025847605.1 or (murJ [WP_005829246_1] and WP_025847605.1).
- Two linked disacharide pentapeptide murein units (uncrosslinked, middle of chain) => D-Alanine + Two disacharide linked murein units, pentapeptide crosslinked tetrapeptide (A2pm->D-ala) (middle of chain) in the periplasm. Murein crosslinking transpeptidase 1A:(A2pm->D-ala) (periplasm), encoded by BA6348_RS19795 [WP_007782419_1] or WP_025847605.1.
- H2O + Two disacharide linked murein units, pentapeptide crosslinked tetrapeptide (A2pm->D-ala) (middle of chain) => D-Alanine + Two disacharide linked murein units, tetrapeptide corsslinked tetrapeptide (A2pm->D-ala) (middle of chain) in the periplasm. Murein D,D-carboxypeptidase (murein5px4p) (periplasm) (EC 3.4.16.4), encoded by BA6348_RS02760 [WP_025844407_1] or WP_025846758.1 or WP_025847817.1 or WP_025848069.1.
- Two linked disacharide pentapeptide murein units (uncrosslinked, middle of chain) => D-Alanyl-D-alanine + Two disacharide linked murein units, pentapeptide corsslinked tripeptide (A2pm->A2pm) (middle of chain) in the periplasm. Murein crosslinking transpeptidase 1B:(A2pm->A2pm) (periplasm), encoded by BA6348_RS19795 [WP_007782419_1] or WP_025847605.1.
- H2O + Two disacharide linked murein units, pentapeptide corsslinked tripeptide (A2pm->A2pm) (middle of chain) => D-Alanyl-D-alanine + Two disacharide linked murein units, tripeptide crosslinked tripeptide (A2pm->A2pm) (middle of chain) in the periplasm. Murein L,D-carboxypeptidase (murein5px3p) (periplasm) (EC 3.4.17.13), no gene assigned.
- H2O + Two linked disacharide pentapeptide murein units (uncrosslinked, middle of chain) => D-Alanine + Two linked disacharide pentapeptide and tetrapeptide murein units (uncrosslinked, middle of chain) in the periplasm. Murein D,D-carboxypeptidase (murein5p5p) (periplasm) (EC 3.4.16.4), encoded by BA6348_RS02760 [WP_025844407_1] or WP_025846758.1 or WP_025847817.1 or WP_025848069.1.
- H2O + Two linked disacharide pentapeptide and tetrapeptide murein units (uncrosslinked, middle of chain) => D-Alanine + Two linked disacharide tetrapeptide murein units (uncrosslinked, middle of chain) in the periplasm. Murein D,D-carboxypeptidase (murein5p4p) (periplasm) (EC 3.4.16.4), encoded by BA6348_RS02760 [WP_025844407_1] or WP_025846758.1 or WP_025847817.1 or WP_025848069.1.
- Undecaprenyl-diphospho-N-acetylmuramoyl-(N-acetylglucosamine)-L-ala-D-glu-meso-2,6-diaminopimeloyl-D-ala-D-ala [cytosol] + Two linked disacharide pentapeptide murein units (uncrosslinked, middle of chain) [periplasm] => H+ [cytosol] + Undecaprenyl diphosphate [cytosol] + Three linked disacharide pentapeptide murein units (uncrosslinked, middle of chain) [periplasm]. Murein polymerizing transglycosylase 2 (three linked units), encoded by WP_025847605.1 or (murJ [WP_005829246_1] and WP_025847605.1).
- Three linked disacharide pentapeptide murein units (uncrosslinked, middle of chain) => 2 D-Alanine + Three disacharide linked murein units (pentapeptide crosslinked tetrapeptide (A2pm->D-ala) tetrapeptide corsslinked tetrapeptide (A2pm->D-ala)) (middle of chain) in the periplasm. Murein crosslinking transpeptidase 1A:(A2pm->D-ala) (periplasm), encoded by BA6348_RS19795 [WP_007782419_1] or WP_025847605.1.
- H2O + Three disacharide linked murein units (pentapeptide crosslinked tetrapeptide (A2pm->D-ala) tetrapeptide corsslinked tetrapeptide (A2pm->D-ala)) (middle of chain) => D-Alanine + Three disacharide linked murein units (tetrapeptide crosslinked tetrapeptide (A2pm->D-ala) & tetrapeptide corsslinked tetrapeptide (A2pm->D-ala)) (middle of chain) in the periplasm. Murein D,D-carboxypeptidase (murein5px4px4p) (periplasm) (EC 3.4.16.4), encoded by BA6348_RS02760 [WP_025844407_1] or WP_025846758.1 or WP_025847817.1 or WP_025848069.1.

Genes: BA6348_RS19795, WP_025847605.1, BA6348_RS02760, WP_025846758.1, WP_025847817.1, WP_025848069.1, BA6348_RS11940, WP_025843666.1, murJ

Subsystem: Murein Biosynthesis